Cardiolipin Biosynthesis CL(a-13:0/i-22:0/a-17:0/a-21:0) (SMP0048535, PW049442)

Organism: Homo sapiens
Category: Disease

Summary:
Cardiolipin (CL) is an important component of the inner mitochondrial membrane where it constitutes about 20% of the total lipid composition. It is essential for the optimal function of numerous enzymes that are involved in mitochondrial energy metabolism. (Wikipedia) Cardiolipin biosynthesis occurs mainly in the mitochondria, but there also exists an alternative synthesis route for CDP-diacylglycerol that takes place in the endoplasmic reticulum. This second route may supplement this pathway. All membrane-localized enzymes are coloured dark green in the image. First, dihydroxyacetone phosphate (or glycerone phosphate) from glycolysis is used by the cytosolic enzyme glycerol-3-phosphate dehydrogenase [NAD(+)] to synthesize sn-glycerol 3-phosphate. Second, the mitochondrial outer membrane enzyme glycerol-3-phosphate acyltransferase esterifies an acyl-group to the sn-1 position of sn-glycerol 3-phosphate to form 1-acyl-sn-glycerol 3-phosphate (lysophosphatidic acid or LPA). Third, the enzyme 1-acyl-sn-glycerol-3-phosphate acyltransferase converts LPA into phosphatidic acid (PA or 1,2-diacyl-sn-glycerol 3-phosphate) by esterifying an acyl-group to the sn-2 position of the glycerol backbone. PA is then transferred to the inner mitochondrial membrane to continue cardiolipin synthesis. Fourth, magnesium-dependent phosphatidate cytidylyltransferase catalyzes the conversion of PA into CDP-diacylglycerol. Fifth, CDP-diacylglycerol--glycerol-3-phosphate 3-phosphatidyltransferase synthesizes phosphatidylglycerophosphate (PGP). Sixth, phosphatidylglycerophosphatase and protein-tyrosine phosphatase dephosphorylates PGP to form phosphatidylglycerol (PG). Last, cardiolipin synthase catalyzes the synthesis of cardiolipin by transferring a phosphatidyl group from a second CDP-diacylglycerol to PG. It requires a divalent metal cation cofactor. Newly synthesized cardiolipins undergo remodeling, a process carried out by the enzyme tafazzin. A mutated tafazzin gene disrupts this post-synthetic remodeling and causes Barth syndrome (BTHS), an X-linked human disease (PMID: 16973164). BTHS patients seem to lack acyl specificity and consequently, many potential cardiolipin species can exist (PMID: 16226238).

Proteins:
Phosphatidate cytidylyltransferase 2 (CDS2, O95674); Cardiolipin synthase (CRLS1, Q9UJA2); CDP-diacylglycerol--glycerol-3-phosphate 3-phosphatidyltransferase, mitochondrial (PGS1, Q32NB8); Glycerol-3-phosphate acyltransferase 1, mitochondrial (GPAM, Q9HCL2); Glycerol-3-phosphate dehydrogenase [NAD(+)], cytoplasmic (GPD1, P21695); Phosphatidylglycerophosphatase and protein-tyrosine phosphatase 1 (PTPMT1, Q8WUK0); 1-acyl-sn-glycerol-3-phosphate acyltransferase epsilon (AGPAT5, Q9NUQ2)

Metabolites:
Anteisotridecanoyl-CoA; CDP-DG(a-13:0/i-22:0); CDP-DG(a-17:0/a-21:0); CL(a-13:0/i-22:0/a-17:0/a-21:0); Coenzyme A; Cytidine monophosphate; Cytidine triphosphate; Dihydroxyacetone phosphate; Glycerol 3-phosphate; Hydrogen Ion; Isodocosanoyl-CoA; LPA(a-13:0/0:0); NAD; NADH; PA(a-13:0/i-22:0); PG(a-13:0/i-22:0); PGP(a-13:0/i-22:0); Phosphate; Pyrophosphate; Water

Steps:
1. NADH + Dihydroxyacetone phosphate + Hydrogen Ion => NAD + Glycerol 3-phosphate; catalysed by Glycerol-3-phosphate dehydrogenase [NAD(+)], cytoplasmic (GPD1)
2. Anteisotridecanoyl-CoA + Glycerol 3-phosphate => Coenzyme A + LPA(a-13:0/0:0); catalysed by Glycerol-3-phosphate acyltransferase 1, mitochondrial (GPAM)
3. LPA(a-13:0/0:0) + Isodocosanoyl-CoA => Coenzyme A + PA(a-13:0/i-22:0); catalysed by 1-acyl-sn-glycerol-3-phosphate acyltransferase epsilon (AGPAT5)
4. Cytidine triphosphate + PA(a-13:0/i-22:0) => CDP-DG(a-13:0/i-22:0) + Pyrophosphate; catalysed by Phosphatidate cytidylyltransferase 2 (CDS2); EC 2.7.7.41
5. CDP-DG(a-13:0/i-22:0) + Glycerol 3-phosphate => PGP(a-13:0/i-22:0) + Cytidine monophosphate; catalysed by CDP-diacylglycerol--glycerol-3-phosphate 3-phosphatidyltransferase, mitochondrial (PGS1); EC 2.7.8.5
6. PGP(a-13:0/i-22:0) + Water => PG(a-13:0/i-22:0) + Phosphate; catalysed by Phosphatidylglycerophosphatase and protein-tyrosine phosphatase 1 (PTPMT1)
7. CDP-DG(a-17:0/a-21:0) + PG(a-13:0/i-22:0) => Cytidine monophosphate + CL(a-13:0/i-22:0/a-17:0/a-21:0); catalysed by Cardiolipin synthase (CRLS1)

Linked pathways:
Glycolysis via Dihydroxyacetone phosphate

References:
PMID 16678169, PMID 21173190, PMID 22409430, PMID 18238778, PMID 16460752, PMID 24549054, PMID 7772607, PMID 14702039, PMID 17974005